One subsystem of AGORA2 Campylobacter coli 1957, a genome-scale metabolic model of Campylobacter coli 1957, version 2.01: 21 reactions and 22 genes.

1. alcohol dehydrogenase (ethanol), EC 1.1.1.1, 1.1.1.71
   Ethanol + NAD+ <=> Acetaldehyde + H+ + NADH  (cytosol)
   Genes: (CCO65_RS02050 or WP_002811475.1) or (WP_002811475.1 or CCO65_RS02050)

2. Aldehyde Dehydrogenase (Acetaldehyde, NAD), EC 1.2.1.3, 1.2.1.5
   Acetaldehyde + H2O + NAD+ => Acetate + 2 H+ + NADH  (cytosol)
   Genes: WP_002810620.1

3. Acetyl Coenzyme A Synthetase, EC 6.2.1.1
   Acetate + ATP + CoA => Acetyl-CoA + AMP + Diphosphate  (cytosol)
   Genes: CCO65_RS07180 or WP_002779507.1 or CCO65_RS06850

4. Enolase, EC 4.2.1.11
   D-Glycerate 2-phosphate <=> H2O + Phosphoenolpyruvate  (cytosol)
   Genes: 887297.3.836_3.peg

5. Pyruvate Kinase, EC 2.7.1.40
   ADP + H+ + Phosphoenolpyruvate => ATP + Pyruvate  (cytosol)
   Genes: 887297.3.701_36.peg

6. L-Lactate Dehydrogenase, EC 1.1.1.27
   L-lactate + NAD+ <=> H+ + NADH + Pyruvate  (cytosol)
   Genes: CCO65_RS08915 or CCO65_RS08915

7. phosphoenolpyruvate synthase, EC 2.7.9.2
   ATP + H2O + Pyruvate => AMP + 2 H+ + Phosphoenolpyruvate + phosphate  (cytosol)
   Genes: CCO65_RS08030

8. Fructose-Bisphosphate Aldolase, EC 4.1.2.13
   D-Fructose 1,6-bisphosphate <=> Dihydroxyacetone phosphate + Glyceraldehyde 3-phosphate  (cytosol)
   Genes: 887297.3.1667_5.peg

9. Triose-Phosphate Isomerase, EC 5.3.1.1
   Dihydroxyacetone phosphate <=> Glyceraldehyde 3-phosphate  (cytosol)
   Genes: 887297.3.895_45.peg

10. Glyceraldehyde-3-Phosphate Dehydrogenase, EC 1.2.1.12, 1.2.1.59
   Glyceraldehyde 3-phosphate + NAD+ + phosphate <=> 3-Phospho-D-glyceroyl phosphate + H+ + NADH  (cytosol)
   Genes: 887297.3.897_11.peg

11. Diphosphoglyceromutase, EC 5.4.2.4
   3-Phospho-D-glyceroyl phosphate <=> 2,3-bisphosphonato-D-glycerate(5-) + H+  (cytosol)
   Genes: CCO65_RS04575

12. D-Glyceraldehyde-3-phosphate:NADP+ oxidoreductase(phosphorylating), EC 1.2.1.13, 1.2.1.59
   Glyceraldehyde 3-phosphate + NADP+ + phosphate <=> 3-Phospho-D-glyceroyl phosphate + H+ + NADPH  (cytosol)
   Genes: 887297.3.1607_12.peg

13. Phosphoglycerate Kinase, EC 2.7.2.3
   3-Phospho-D-glycerate + ATP <=> 3-Phospho-D-glyceroyl phosphate + ADP  (cytosol)
   Genes: 887297.3.896_30.peg

14. Fructose-Bisphosphatase, EC 3.1.3.11
   D-Fructose 1,6-bisphosphate + H2O => D-Fructose 6-phosphate + phosphate  (cytosol)
   Genes: 887297.3.347_8.peg

15. beta-D-Glucose 6-phosphate ketol-isomerase, EC 5.3.1.9
   beta-D-glucose 6-phosphate <=> D-Fructose 6-phosphate  (cytosol)
   Genes: CCO65_RS07170 or WP_002817009.1

16. Glucose-6-Phosphate Isomerase, EC 5.3.1.9
   D-Glucose 6-phosphate <=> D-Fructose 6-phosphate  (cytosol)
   Genes: 887297.3.378_27.peg

17. Phosphofructokinase, EC 2.7.1.11
   ATP + D-Tagatose 6-phosphate => ADP + H+ + D-Tagatose 1,6-biphosphate  (cytosol)
   Genes: WP_002806668.1

18. Phosphoglycerate Mutase, EC 5.4.2.1, 5.4.2.11, 5.4.2.12
   D-Glycerate 2-phosphate <=> 3-Phospho-D-glycerate  (cytosol)
   Genes: 887297.3.1109_34.peg

19. Phosphoglucomutase, EC 5.4.2.2, 5.4.2.5, 5.4.2.8
   D-Glucose 1-phosphate <=> D-Glucose 6-phosphate  (cytosol)
   Genes: CCO65_RS04575

20. alpha-D-Glucose 6-phosphate ketol-isomerase, EC 5.3.1.9
   D-Glucose 6-phosphate <=> beta-D-glucose 6-phosphate  (cytosol)
   Genes: WP_002817009.1 or CCO65_RS07170

21. D-Glyceraldehyde:NAD+ Oxidoreductase Ec:1.2.1.3
   D-Glyceraldehyde + H2O + NAD+ <=> D-glycerate + 2 H+ + NADH  (cytosol)
   Genes: WP_002810620.1

Genes: CCO65_RS07180, WP_002779507.1, CCO65_RS06850, CCO65_RS02050, WP_002811475.1, WP_002810620.1, CCO65_RS04575, 887297.3.836_3.peg, 887297.3.1667_5.peg, 887297.3.347_8.peg, WP_002817009.1, CCO65_RS07170, 887297.3.897_11.peg, 887297.3.1607_12.peg, CCO65_RS08915, WP_002806668.1, 887297.3.378_27.peg, 887297.3.896_30.peg, 887297.3.1109_34.peg, CCO65_RS08030, 887297.3.701_36.peg, 887297.3.895_45.peg

Subsystem: Glycolysis/gluconeogenesis